One subsystem of iMOLT4 (opencobra/cobratoolbox), a genome-scale metabolic model of Homo sapiens: 40 reactions and 23 genes.

1. 5-glutamyl-10FTHF transport, lysosomal
   10-formyltetrahydrofolate-[Glu](5) [cytosol] => 10-formyltetrahydrofolate-[Glu](5) [lysosome]

2. 6-glutamyl-10FTHF transport, lysosomal
   10-formyltetrahydrofolate-[Glu](6) [cytosol] => 10-formyltetrahydrofolate-[Glu](6) [lysosome]

3. 7-glutamyl-10FTHF transport, lysosomal
   10-formyltetrahydrofolate-[Glu](7) [cytosol] => 10-formyltetrahydrofolate-[Glu](7) [lysosome]

4. 10-Formyltetrahydrofolate lysosomal transport via diffusion
   10-Formyltetrahydrofolate [cytosol] <=> 10-Formyltetrahydrofolate [lysosome]

5. 5-glutamyl-DHF transport, lysosomal
   pentaglutamyl folate (DHF) [cytosol] => pentaglutamyl folate (DHF) [lysosome]

6. 5-glutamyl-THF transport, lysosomal
   pentaglutamyl folate (THF) [cytosol] => pentaglutamyl folate (THF) [lysosome]

7. 6-glutamyl-DHF transport, lysosomal
   hexaglutamyl folate (DHF) [cytosol] => hexaglutamyl folate (DHF) [lysosome]

8. 6-glutamyl-THF transport, lysosomal
   hexaglutamyl folate (THF) [cytosol] => hexaglutamyl folate (THF) [lysosome]

9. 7-glutamyl-DHF transport, lysosomal
   heptaglutamyl folate (DHF) [cytosol] => heptaglutamyl folate (DHF) [lysosome]

10. 7-glutamyl-THF transport, lysosomal
   heptaglutamyl folate (THF) [cytosol] => heptaglutamyl folate (THF) [lysosome]

11. N-acetyl-glucosamine lysosomal efflux
   N-Acetyl-D-glucosamine [lysosome] => N-Acetyl-D-glucosamine [cytosol]

12. N-acetylneuraminate transport into lysososme
   H+ [cytosol] + N-Acetylneuraminate [cytosol] <=> H+ [lysosome] + N-Acetylneuraminate [lysosome]
   Genes: SLC17A5

13. V-type ATPase, H+ transporting, lysosomal, EC 3.6.3.14
   H2O [cytosol] + ATP(4-) [cytosol] + 3 H+ [cytosol] => ADP [cytosol] + phosphate [cytosol] + 4 H+ [lysosome]
   Genes: (ATP6V0A4 and ATP6V0B and ATP6V0C and ATP6V0E1 and ATP6V0D2 or ATP6V0A4 and ATP6V0B and ATP6V0C and ATP6V0E1 and ATP6V0D1 or ATP6V0B and ATP6V0C and ATP6V0E1 and ATP6V0A1 and ATP6V0D2 or ATP6V0B and ATP6V0C and ATP6V0E1 and ATP6V0A1 and ATP6V0D1 or ATP6V0B and ATP6V0C and ATP6V0E1 and ATP6V0A4 and ATP6V0D2 or ATP6V0B and ATP6V0C and ATP6V0E1 and TCIRG1 and ATP6V0D1 or ATP6V0B and ATP6V0C and ATP6V0E1 and ATP6V0D2 and ATP6V0A4 or ATP6V0B and ATP6V0C and ATP6V0E1 and ATP6V0D1 and ATP6V0A2 or ATP6V0B and ATP6V0C and ATP6V0E1 and TCIRG1 and ATP6V0D2 or ATP6V0B and ATP6V0C and ATP6V0E1 and ATP6V0A4 and ATP6V0D1 or ATP6V0B and ATP6V0C and ATP6V0E1 and ATP6V0D2 and ATP6V0A2 or ATP6V0B and ATP6V0C and ATP6V0E1 and ATP6V0D1 and ATP6V0A4 or ATP6V0B and ATP6V0C and ATP6V0E1 and TCIRG1 and ATP6V0D2 or ATP6V0B and ATP6V0C and ATP6V0E1 and TCIRG1 and ATP6V0D1) and (ATP6V1D and ATP6V1F and ATP6V1E1 and ATP6V1C2 and ATP6V1A and ATP6V1H and ATP6V1G1 and ATP6V1B2 or ATP6V1D and ATP6V1F and ATP6V1G3 and ATP6V1C2 and ATP6V1B1 and ATP6V1E2 and ATP6V1H and ATP6V1A or ATP6V1D and ATP6V1H and ATP6V1F and ATP6V1G2 and ATP6V1E2 and ATP6V1A and ATP6V1B2 and ATP6V1C1 or ATP6V1D and ATP6V1F and ATP6V1C2 and ATP6V1G2 and ATP6V1A and ATP6V1E2 and ATP6V1H and ATP6V1B2 or ATP6V1D and ATP6V1F and ATP6V1G2 and ATP6V1H and ATP6V1E1 and ATP6V1C1 and ATP6V1A and ATP6V1B2 or ATP6V1D and ATP6V1H and ATP6V1F and ATP6V1G2 and ATP6V1E1 and ATP6V1A and ATP6V1C1 and ATP6V1B2 or ATP6V1D and ATP6V1H and ATP6V1F and ATP6V1G3 and ATP6V1E1 and ATP6V1B1 and ATP6V1A and ATP6V1C1 or ATP6V1D and ATP6V1F and ATP6V1C2 and ATP6V1E2 and ATP6V1G3 and ATP6V1H and ATP6V1A and ATP6V1B2 or ATP6V1D and ATP6V1F and ATP6V1G3 and ATP6V1E1 and ATP6V1B1 and ATP6V1A and ATP6V1H and ATP6V1C1 or ATP6V1D and ATP6V1F and ATP6V1H and ATP6V1E1 and ATP6V1C2 and ATP6V1G2 and ATP6V1B1 and ATP6V1A or ATP6V1D and ATP6V1F and ATP6V1G2 and ATP6V1C1 and ATP6V1A and ATP6V1E2 and ATP6V1H and ATP6V1B2 or ATP6V1D and ATP6V1H and ATP6V1F and ATP6V1A and ATP6V1E2 and ATP6V1G1 and ATP6V1C1 and ATP6V1B2 or ATP6V1D and ATP6V1H and ATP6V1F and ATP6V1G2 and ATP6V1C2 and ATP6V1B1 and ATP6V1E2 and ATP6V1A or ATP6V1D and ATP6V1F and ATP6V1G2 and ATP6V1B1 and ATP6V1E1 and ATP6V1C1 and ATP6V1A and ATP6V1H or ATP6V1D and ATP6V1F and ATP6V1E2 and ATP6V1G3 and ATP6V1H and ATP6V1A and ATP6V1B2 and ATP6V1C1 or ATP6V1D and ATP6V1H and ATP6V1F and ATP6V1G2 and ATP6V1E2 and ATP6V1C1 and ATP6V1A and ATP6V1B2 or ATP6V1D and ATP6V1F and ATP6V1H and ATP6V1E1 and ATP6V1B1 and ATP6V1A and ATP6V1G3 and ATP6V1C1 or ATP6V1D and ATP6V1H and ATP6V1F and ATP6V1G2 and ATP6V1E1 and ATP6V1C1 and ATP6V1B1 and ATP6V1A or ATP6V1D and ATP6V1F and ATP6V1E1 and ATP6V1A and ATP6V1H and ATP6V1G3 and ATP6V1C1 and ATP6V1B2 or ATP6V1D and ATP6V1H and ATP6V1F and ATP6V1G2 and ATP6V1B1 and ATP6V1E2 and ATP6V1C1 and ATP6V1A or ATP6V1D and ATP6V1F and ATP6V1G2 and ATP6V1E2 and ATP6V1H and ATP6V1A and ATP6V1B2 and ATP6V1C1 or ATP6V1D and ATP6V1H and ATP6V1F and ATP6V1B1 and ATP6V1A and ATP6V1E2 and ATP6V1G1 and ATP6V1C1 or ATP6V1D and ATP6V1H and ATP6V1F and ATP6V1G2 and ATP6V1B1 and ATP6V1E2 and ATP6V1C1 and ATP6V1A or ATP6V1D and ATP6V1F and ATP6V1G3 and ATP6V1C2 and ATP6V1B1 and ATP6V1A and ATP6V1E2 and ATP6V1H or ATP6V1D and ATP6V1F and ATP6V1C2 and ATP6V1B1 and ATP6V1E2 and ATP6V1G3 and ATP6V1H and ATP6V1A or ATP6V1D and ATP6V1F and ATP6V1G2 and ATP6V1B1 and ATP6V1H and ATP6V1E1 and ATP6V1A and ATP6V1C1 or ATP6V1D and ATP6V1H and ATP6V1F and ATP6V1G3 and ATP6V1E1 and ATP6V1C1 and ATP6V1A and ATP6V1B2 or ATP6V1D and ATP6V1H and ATP6V1F and ATP6V1G3 and ATP6V1E2 and ATP6V1A and ATP6V1B2 and ATP6V1C1 or ATP6V1D and ATP6V1F and ATP6V1G3 and ATP6V1E1 and ATP6V1A and ATP6V1H and ATP6V1C1 and ATP6V1B2 or ATP6V1D and ATP6V1H and ATP6V1F and ATP6V1B1 and ATP6V1E2 and ATP6V1G3 and ATP6V1C1 and ATP6V1A or ATP6V1D and ATP6V1F and ATP6V1E2 and ATP6V1G3 and ATP6V1H and ATP6V1C1 and ATP6V1A and ATP6V1B2 or ATP6V1D and ATP6V1F and ATP6V1C2 and ATP6V1G2 and ATP6V1B1 and ATP6V1E2 and ATP6V1H and ATP6V1A or ATP6V1D and ATP6V1H and ATP6V1F and ATP6V1G3 and ATP6V1E1 and ATP6V1C2 and ATP6V1A and ATP6V1B2 or ATP6V1D and ATP6V1H and ATP6V1F and ATP6V1C2 and ATP6V1A and ATP6V1E2 and ATP6V1G1 and ATP6V1B2 or ATP6V1D and ATP6V1F and ATP6V1C1 and ATP6V1G2 and ATP6V1A and ATP6V1E2 and ATP6V1H and ATP6V1B2 or ATP6V1D and ATP6V1F and ATP6V1G3 and ATP6V1B1 and ATP6V1E2 and ATP6V1H and ATP6V1C1 and ATP6V1A or ATP6V1D and ATP6V1H and ATP6V1F and ATP6V1E1 and ATP6V1G2 and ATP6V1B1 and ATP6V1A and ATP6V1C1 or ATP6V1D and ATP6V1F and ATP6V1H and ATP6V1G3 and ATP6V1E1 and ATP6V1C2 and ATP6V1A and ATP6V1B2 or ATP6V1D and ATP6V1H and ATP6V1F and ATP6V1E1 and ATP6V1C1 and ATP6V1A and ATP6V1G3 and ATP6V1B2 or ATP6V1D and ATP6V1H and ATP6V1F and ATP6V1G2 and ATP6V1E2 and ATP6V1C1 and ATP6V1A and ATP6V1B2 or ATP6V1D and ATP6V1F and ATP6V1G2 and ATP6V1H and ATP6V1E1 and ATP6V1A and ATP6V1B2 and ATP6V1C1 or ATP6V1D and ATP6V1F and ATP6V1G2 and ATP6V1E1 and ATP6V1C1 and ATP6V1A and ATP6V1H and ATP6V1B2 or ATP6V1D and ATP6V1F and ATP6V1G2 and ATP6V1E2 and ATP6V1H and ATP6V1A and ATP6V1B2 and ATP6V1C1 or ATP6V1D and ATP6V1F and ATP6V1G3 and ATP6V1E1 and ATP6V1C1 and ATP6V1A and ATP6V1H and ATP6V1B2 or ATP6V1D and ATP6V1F and ATP6V1G3 and ATP6V1E2 and ATP6V1H and ATP6V1C1 and ATP6V1A and ATP6V1B2 or ATP6V1D and ATP6V1F and ATP6V1E1 and ATP6V1C1 and ATP6V1A and ATP6V1H and ATP6V1G1 and ATP6V1B2 or ATP6V1D and ATP6V1F and ATP6V1G2 and ATP6V1B1 and ATP6V1H and ATP6V1E1 and ATP6V1C1 and ATP6V1A or ATP6V1D and ATP6V1F and ATP6V1E1 and ATP6V1C2 and ATP6V1A and ATP6V1H and ATP6V1G3 and ATP6V1B2 or ATP6V1D and ATP6V1H and ATP6V1F and ATP6V1E1 and ATP6V1C2 and ATP6V1A and ATP6V1G1 and ATP6V1B2 or ATP6V1D and ATP6V1F and ATP6V1G3 and ATP6V1B1 and ATP6V1E2 and ATP6V1H and ATP6V1A and ATP6V1C1 or ATP6V1D and ATP6V1F and ATP6V1H and ATP6V1G3 and ATP6V1E1 and ATP6V1B1 and ATP6V1A and ATP6V1C1 or ATP6V1D and ATP6V1F and ATP6V1H and ATP6V1E1 and ATP6V1A and ATP6V1G3 and ATP6V1C1 and ATP6V1B2 or ATP6V1D and ATP6V1F and ATP6V1A and ATP6V1E2 and ATP6V1H and ATP6V1G1 and ATP6V1C1 and ATP6V1B2 or ATP6V1D and ATP6V1F and ATP6V1G2 and ATP6V1B1 and ATP6V1E2 and ATP6V1H and ATP6V1C1 and ATP6V1A or ATP6V1D and ATP6V1F and ATP6V1H and ATP6V1G3 and ATP6V1E1 and ATP6V1C1 and ATP6V1B1 and ATP6V1A or ATP6V1D and ATP6V1H and ATP6V1F and ATP6V1E1 and ATP6V1C2 and ATP6V1G2 and ATP6V1A and ATP6V1B2 or ATP6V1D and ATP6V1F and ATP6V1G2 and ATP6V1B1 and ATP6V1H and ATP6V1E1 and ATP6V1A and ATP6V1C1 or ATP6V1D and ATP6V1F and ATP6V1C2 and ATP6V1A and ATP6V1E2 and ATP6V1H and ATP6V1G1 and ATP6V1B2 or ATP6V1D and ATP6V1H and ATP6V1F and ATP6V1E1 and ATP6V1C1 and ATP6V1A and ATP6V1G1 and ATP6V1B2 or ATP6V1D and ATP6V1H and ATP6V1F and ATP6V1B1 and ATP6V1G3 and ATP6V1E1 and ATP6V1C1 and ATP6V1A or ATP6V1D and ATP6V1H and ATP6V1F and ATP6V1C1 and ATP6V1B1 and ATP6V1A and ATP6V1E2 and ATP6V1G1 or ATP6V1D and ATP6V1F and ATP6V1E1 and ATP6V1C2 and ATP6V1B1 and ATP6V1A and ATP6V1H and ATP6V1G3 or ATP6V1D and ATP6V1H and ATP6V1F and ATP6V1G2 and ATP6V1B1 and ATP6V1E2 and ATP6V1A and ATP6V1C1 or ATP6V1D and ATP6V1H and ATP6V1F and ATP6V1C2 and ATP6V1B1 and ATP6V1A and ATP6V1E2 and ATP6V1G1 or ATP6V1D and ATP6V1F and ATP6V1H and ATP6V1E1 and ATP6V1C2 and ATP6V1A and ATP6V1G3 and ATP6V1B2 or ATP6V1D and ATP6V1F and ATP6V1C2 and ATP6V1A and ATP6V1E2 and ATP6V1H and ATP6V1G3 and ATP6V1B2 or ATP6V1D and ATP6V1F and ATP6V1G2 and ATP6V1H and ATP6V1E1 and ATP6V1A and ATP6V1B2 and ATP6V1C1 or ATP6V1D and ATP6V1F and ATP6V1G2 and ATP6V1H and ATP6V1E1 and ATP6V1C2 and ATP6V1A and ATP6V1B2 or ATP6V1D and ATP6V1F and ATP6V1G3 and ATP6V1C2 and ATP6V1A and ATP6V1E2 and ATP6V1H and ATP6V1B2 or ATP6V1D and ATP6V1F and ATP6V1E1 and ATP6V1C1 and ATP6V1A and ATP6V1H and ATP6V1G3 and ATP6V1B2 or ATP6V1D and ATP6V1H and ATP6V1F and ATP6V1G3 and ATP6V1B1 and ATP6V1E2 and ATP6V1C1 and ATP6V1A or ATP6V1D and ATP6V1F and ATP6V1H and ATP6V1C2 and ATP6V1B1 and ATP6V1A and ATP6V1E2 and ATP6V1G1 or ATP6V1D and ATP6V1H and ATP6V1F and ATP6V1E2 and ATP6V1G3 and ATP6V1A and ATP6V1B2 and ATP6V1C1 or ATP6V1D and ATP6V1H and ATP6V1F and ATP6V1C2 and ATP6V1E2 and ATP6V1G3 and ATP6V1A and ATP6V1B2 or ATP6V1D and ATP6V1F and ATP6V1B1 and ATP6V1G1 and ATP6V1H and ATP6V1E1 and ATP6V1C1 and ATP6V1A or ATP6V1D and ATP6V1H and ATP6V1F and ATP6V1E1 and ATP6V1C1 and ATP6V1B1 and ATP6V1A and ATP6V1G1 or ATP6V1D and ATP6V1F and ATP6V1G2 and ATP6V1B1 and ATP6V1A and ATP6V1E2 and ATP6V1H and ATP6V1C1 or ATP6V1D and ATP6V1F and ATP6V1H and ATP6V1G3 and ATP6V1E1 and ATP6V1C2 and ATP6V1B1 and ATP6V1A or ATP6V1D and ATP6V1F and ATP6V1B1 and ATP6V1G1 and ATP6V1H and ATP6V1E1 and ATP6V1A and ATP6V1C1 or ATP6V1D and ATP6V1F and ATP6V1G1 and ATP6V1H and ATP6V1E1 and ATP6V1A and ATP6V1B2 and ATP6V1C1 or ATP6V1D and ATP6V1F and ATP6V1E1 and ATP6V1C2 and ATP6V1B1 and ATP6V1A and ATP6V1H and ATP6V1G1 or ATP6V1D and ATP6V1H and ATP6V1F and ATP6V1G2 and ATP6V1C2 and ATP6V1E2 and ATP6V1A and ATP6V1B2 or ATP6V1D and ATP6V1F and ATP6V1E1 and ATP6V1C2 and ATP6V1G2 and ATP6V1B1 and ATP6V1A and ATP6V1H or ATP6V1D and ATP6V1F and ATP6V1B1 and ATP6V1E2 and ATP6V1G3 and ATP6V1H and ATP6V1A and ATP6V1C1 or ATP6V1D and ATP6V1F and ATP6V1B1 and ATP6V1G3 and ATP6V1E1 and ATP6V1C1 and ATP6V1A and ATP6V1H or ATP6V1D and ATP6V1H and ATP6V1F and ATP6V1G3 and ATP6V1C2 and ATP6V1B1 and ATP6V1E2 and ATP6V1A or ATP6V1D and ATP6V1H and ATP6V1F and ATP6V1E1 and ATP6V1B1 and ATP6V1A and ATP6V1G3 and ATP6V1C1 or ATP6V1D and ATP6V1H and ATP6V1F and ATP6V1G3 and ATP6V1E2 and ATP6V1C1 and ATP6V1A and ATP6V1B2 or ATP6V1D and ATP6V1F and ATP6V1E1 and ATP6V1B1 and ATP6V1A and ATP6V1H and ATP6V1G1 and ATP6V1C1 or ATP6V1D and ATP6V1F and ATP6V1G2 and ATP6V1C2 and ATP6V1B1 and ATP6V1E2 and ATP6V1H and ATP6V1A or ATP6V1D and ATP6V1F and ATP6V1H and ATP6V1E1 and ATP6V1C1 and ATP6V1A and ATP6V1G3 and ATP6V1B2 or ATP6V1D and ATP6V1F and ATP6V1C2 and ATP6V1G2 and ATP6V1E2 and ATP6V1H and ATP6V1A and ATP6V1B2 or ATP6V1D and ATP6V1F and ATP6V1G2 and ATP6V1B1 and ATP6V1E2 and ATP6V1H and ATP6V1A and ATP6V1C1 or ATP6V1D and ATP6V1H and ATP6V1F and ATP6V1E1 and ATP6V1A and ATP6V1G1 and ATP6V1C1 and ATP6V1B2 or ATP6V1D and ATP6V1F and ATP6V1G2 and ATP6V1B1 and ATP6V1A and ATP6V1E2 and ATP6V1H and ATP6V1C1 or ATP6V1D and ATP6V1F and ATP6V1G2 and ATP6V1B1 and ATP6V1H and ATP6V1E1 and ATP6V1C1 and ATP6V1A or ATP6V1D and ATP6V1H and ATP6V1F and ATP6V1G2 and ATP6V1E1 and ATP6V1C1 and ATP6V1A and ATP6V1B2 or ATP6V1D and ATP6V1F and ATP6V1G2 and ATP6V1H and ATP6V1E1 and ATP6V1C1 and ATP6V1A and ATP6V1B2 or ATP6V1D and ATP6V1F and ATP6V1G3 and ATP6V1C1 and ATP6V1A and ATP6V1E2 and ATP6V1H and ATP6V1B2 or ATP6V1D and ATP6V1H and ATP6V1F and ATP6V1G3 and ATP6V1E1 and ATP6V1A and ATP6V1C1 and ATP6V1B2 or ATP6V1D and ATP6V1F and ATP6V1G2 and ATP6V1C2 and ATP6V1A and ATP6V1E2 and ATP6V1H and ATP6V1B2 or ATP6V1D and ATP6V1F and ATP6V1G3 and ATP6V1E2 and ATP6V1H and ATP6V1A and ATP6V1B2 and ATP6V1C1 or ATP6V1D and ATP6V1F and ATP6V1G2 and ATP6V1E1 and ATP6V1A and ATP6V1H and ATP6V1B2 and ATP6V1C1 or ATP6V1D and ATP6V1F and ATP6V1G2 and ATP6V1B1 and ATP6V1E1 and ATP6V1A and ATP6V1H and ATP6V1C1 or ATP6V1D and ATP6V1F and ATP6V1H and ATP6V1C2 and ATP6V1A and ATP6V1E2 and ATP6V1G1 and ATP6V1B2 or ATP6V1D and ATP6V1F and ATP6V1G3 and ATP6V1C1 and ATP6V1B1 and ATP6V1A and ATP6V1E2 and ATP6V1H or ATP6V1D and ATP6V1H and ATP6V1F and ATP6V1G2 and ATP6V1B1 and ATP6V1E2 and ATP6V1A and ATP6V1C1 or ATP6V1D and ATP6V1F and ATP6V1G3 and ATP6V1A and ATP6V1E2 and ATP6V1H and ATP6V1C1 and ATP6V1B2 or ATP6V1D and ATP6V1F and ATP6V1G3 and ATP6V1E1 and ATP6V1C1 and ATP6V1B1 and ATP6V1A and ATP6V1H or ATP6V1D and ATP6V1H and ATP6V1F and ATP6V1G3 and ATP6V1E1 and ATP6V1C2 and ATP6V1B1 and ATP6V1A or ATP6V1D and ATP6V1F and ATP6V1H and ATP6V1G3 and ATP6V1E1 and ATP6V1A and ATP6V1C1 and ATP6V1B2 or ATP6V1D and ATP6V1H and ATP6V1F and ATP6V1G2 and ATP6V1E2 and ATP6V1A and ATP6V1B2 and ATP6V1C1 or ATP6V1D and ATP6V1F and ATP6V1H and ATP6V1B1 and ATP6V1A and ATP6V1E2 and ATP6V1G1 and ATP6V1C1 or ATP6V1D and ATP6V1F and ATP6V1H and ATP6V1G3 and ATP6V1E1 and ATP6V1C1 and ATP6V1A and ATP6V1B2 or ATP6V1D and ATP6V1F and ATP6V1E1 and ATP6V1C2 and ATP6V1G2 and ATP6V1A and ATP6V1H and ATP6V1B2 or ATP6V1D and ATP6V1F and ATP6V1C1 and ATP6V1G2 and ATP6V1B1 and ATP6V1A and ATP6V1E2 and ATP6V1H or ATP6V1D and ATP6V1H and ATP6V1F and ATP6V1G3 and ATP6V1C2 and ATP6V1E2 and ATP6V1A and ATP6V1B2 or ATP6V1D and ATP6V1F and ATP6V1H and ATP6V1E1 and ATP6V1C2 and ATP6V1B1 and ATP6V1A and ATP6V1G3 or ATP6V1D and ATP6V1H and ATP6V1F and ATP6V1E1 and ATP6V1C2 and ATP6V1B1 and ATP6V1A and ATP6V1G1 or ATP6V1D and ATP6V1F and ATP6V1C1 and ATP6V1A and ATP6V1E2 and ATP6V1H and ATP6V1G3 and ATP6V1B2 or ATP6V1D and ATP6V1F and ATP6V1E1 and ATP6V1A and ATP6V1H and ATP6V1G1 and ATP6V1C1 and ATP6V1B2 or ATP6V1D and ATP6V1H and ATP6V1F and ATP6V1G2 and ATP6V1E1 and ATP6V1B1 and ATP6V1A and ATP6V1C1 or ATP6V1D and ATP6V1F and ATP6V1G2 and ATP6V1H and ATP6V1E1 and ATP6V1C2 and ATP6V1B1 and ATP6V1A or ATP6V1D and ATP6V1F and ATP6V1C1 and ATP6V1A and ATP6V1E2 and ATP6V1H and ATP6V1G1 and ATP6V1B2 or ATP6V1D and ATP6V1F and ATP6V1B1 and ATP6V1A and ATP6V1E2 and ATP6V1H and ATP6V1G1 and ATP6V1C1 or ATP6V1D and ATP6V1F and ATP6V1G2 and ATP6V1E2 and ATP6V1H and ATP6V1C1 and ATP6V1A and ATP6V1B2 or ATP6V1D and ATP6V1H and ATP6V1F and ATP6V1E1 and ATP6V1C2 and ATP6V1G2 and ATP6V1B1 and ATP6V1A or ATP6V1D and ATP6V1H and ATP6V1F and ATP6V1E2 and ATP6V1G3 and ATP6V1C1 and ATP6V1A and ATP6V1B2 or ATP6V1D and ATP6V1F and ATP6V1E1 and ATP6V1B1 and ATP6V1A and ATP6V1H and ATP6V1G3 and ATP6V1C1 or ATP6V1D and ATP6V1H and ATP6V1F and ATP6V1C1 and ATP6V1A and ATP6V1E2 and ATP6V1G1 and ATP6V1B2 or ATP6V1D and ATP6V1F and ATP6V1G2 and ATP6V1E1 and ATP6V1C1 and ATP6V1A and ATP6V1H and ATP6V1B2 or ATP6V1D and ATP6V1F and ATP6V1G1 and ATP6V1H and ATP6V1E1 and ATP6V1C1 and ATP6V1A and ATP6V1B2 or ATP6V1D and ATP6V1H and ATP6V1F and ATP6V1E1 and ATP6V1C1 and ATP6V1G2 and ATP6V1B1 and ATP6V1A or ATP6V1D and ATP6V1F and ATP6V1G3 and ATP6V1B1 and ATP6V1A and ATP6V1E2 and ATP6V1H and ATP6V1C1 or ATP6V1D and ATP6V1F and ATP6V1G3 and ATP6V1E1 and ATP6V1C2 and ATP6V1A and ATP6V1H and ATP6V1B2 or ATP6V1D and ATP6V1F and ATP6V1G2 and ATP6V1A and ATP6V1E2 and ATP6V1H and ATP6V1C1 and ATP6V1B2 or ATP6V1D and ATP6V1F and ATP6V1G2 and ATP6V1C2 and ATP6V1E2 and ATP6V1H and ATP6V1A and ATP6V1B2 or ATP6V1D and ATP6V1F and ATP6V1H and ATP6V1C1 and ATP6V1B1 and ATP6V1A and ATP6V1E2 and ATP6V1G1 or ATP6V1D and ATP6V1H and ATP6V1F and ATP6V1E1 and ATP6V1C2 and ATP6V1A and ATP6V1G3 and ATP6V1B2 or ATP6V1D and ATP6V1H and ATP6V1F and ATP6V1C2 and ATP6V1G2 and ATP6V1B1 and ATP6V1E2 and ATP6V1A or ATP6V1D and ATP6V1F and ATP6V1G2 and ATP6V1E1 and ATP6V1A and ATP6V1H and ATP6V1B2 and ATP6V1C1 or ATP6V1D and ATP6V1F and ATP6V1G2 and ATP6V1C2 and ATP6V1B1 and ATP6V1A and ATP6V1E2 and ATP6V1H or ATP6V1D and ATP6V1F and ATP6V1H and ATP6V1E1 and ATP6V1C2 and ATP6V1A and ATP6V1G1 and ATP6V1B2 or ATP6V1D and ATP6V1F and ATP6V1C2 and ATP6V1G2 and ATP6V1B1 and ATP6V1A and ATP6V1E2 and ATP6V1H or ATP6V1D and ATP6V1H and ATP6V1F and ATP6V1C2 and ATP6V1G2 and ATP6V1E2 and ATP6V1A and ATP6V1B2 or ATP6V1D and ATP6V1F and ATP6V1B1 and ATP6V1E2 and ATP6V1G3 and ATP6V1H and ATP6V1C1 and ATP6V1A or ATP6V1D and ATP6V1F and ATP6V1H and ATP6V1E1 and ATP6V1C2 and ATP6V1G2 and ATP6V1A and ATP6V1B2 or ATP6V1D and ATP6V1F and ATP6V1G2 and ATP6V1E1 and ATP6V1C2 and ATP6V1B1 and ATP6V1A and ATP6V1H or ATP6V1D and ATP6V1H and ATP6V1F and ATP6V1E1 and ATP6V1C1 and ATP6V1G2 and ATP6V1A and ATP6V1B2 or ATP6V1D and ATP6V1F and ATP6V1H and ATP6V1A and ATP6V1E2 and ATP6V1G1 and ATP6V1C1 and ATP6V1B2 or ATP6V1D and ATP6V1F and ATP6V1G2 and ATP6V1E2 and ATP6V1H and ATP6V1C1 and ATP6V1A and ATP6V1B2 or ATP6V1D and ATP6V1F and ATP6V1G2 and ATP6V1B1 and ATP6V1E2 and ATP6V1H and ATP6V1A and ATP6V1C1 or ATP6V1D and ATP6V1F and ATP6V1G2 and ATP6V1B1 and ATP6V1E2 and ATP6V1H and ATP6V1C1 and ATP6V1A or ATP6V1D and ATP6V1F and ATP6V1C1 and ATP6V1B1 and ATP6V1A and ATP6V1E2 and ATP6V1H and ATP6V1G3 or ATP6V1D and ATP6V1F and ATP6V1G2 and ATP6V1E1 and ATP6V1C2 and ATP6V1A and ATP6V1H and ATP6V1B2 or ATP6V1D and ATP6V1F and ATP6V1H and ATP6V1C1 and ATP6V1A and ATP6V1E2 and ATP6V1G1 and ATP6V1B2 or ATP6V1D and ATP6V1F and ATP6V1G3 and ATP6V1C2 and ATP6V1E2 and ATP6V1H and ATP6V1A and ATP6V1B2 or ATP6V1D and ATP6V1F and ATP6V1C1 and ATP6V1B1 and ATP6V1A and ATP6V1E2 and ATP6V1H and ATP6V1G1 or ATP6V1D and ATP6V1F and ATP6V1E1 and ATP6V1C1 and ATP6V1B1 and ATP6V1A and ATP6V1H and ATP6V1G1 or ATP6V1D and ATP6V1H and ATP6V1F and ATP6V1G2 and ATP6V1E1 and ATP6V1C2 and ATP6V1B1 and ATP6V1A or ATP6V1D and ATP6V1F and ATP6V1C2 and ATP6V1B1 and ATP6V1A and ATP6V1E2 and ATP6V1H and ATP6V1G1 or ATP6V1D and ATP6V1F and ATP6V1G3 and ATP6V1E1 and ATP6V1C2 and ATP6V1B1 and ATP6V1A and ATP6V1H or ATP6V1D and ATP6V1F and ATP6V1G2 and ATP6V1B1 and ATP6V1E1 and ATP6V1A and ATP6V1H and ATP6V1C1 or ATP6V1D and ATP6V1H and ATP6V1F and ATP6V1E1 and ATP6V1G2 and ATP6V1A and ATP6V1C1 and ATP6V1B2 or ATP6V1D and ATP6V1H and ATP6V1F and ATP6V1B1 and ATP6V1E2 and ATP6V1G3 and ATP6V1A and ATP6V1C1 or ATP6V1D and ATP6V1F and ATP6V1G2 and ATP6V1A and ATP6V1E2 and ATP6V1H and ATP6V1C1 and ATP6V1B2 or ATP6V1D and ATP6V1H and ATP6V1F and ATP6V1C2 and ATP6V1B1 and ATP6V1E2 and ATP6V1G3 and ATP6V1A or ATP6V1D and ATP6V1H and ATP6V1F and ATP6V1G3 and ATP6V1B1 and ATP6V1E2 and ATP6V1A and ATP6V1C1 or ATP6V1D and ATP6V1F and ATP6V1A and ATP6V1E2 and ATP6V1H and ATP6V1G3 and ATP6V1C1 and ATP6V1B2 or ATP6V1D and ATP6V1F and ATP6V1G2 and ATP6V1C1 and ATP6V1B1 and ATP6V1A and ATP6V1E2 and ATP6V1H or ATP6V1D and ATP6V1H and ATP6V1F and ATP6V1E1 and ATP6V1C2 and ATP6V1B1 and ATP6V1A and ATP6V1G3 or ATP6V1D and ATP6V1H and ATP6V1F and ATP6V1E1 and ATP6V1B1 and ATP6V1A and ATP6V1G1 and ATP6V1C1 or ATP6V1D and ATP6V1H and ATP6V1F and ATP6V1E1 and ATP6V1A and ATP6V1G3 and ATP6V1C1 and ATP6V1B2 or ATP6V1D and ATP6V1F and ATP6V1H and ATP6V1E1 and ATP6V1C2 and ATP6V1B1 and ATP6V1A and ATP6V1G1 or ATP6V1D and ATP6V1F and ATP6V1B1 and ATP6V1A and ATP6V1E2 and ATP6V1H and ATP6V1G3 and ATP6V1C1 or ATP6V1D and ATP6V1F and ATP6V1C2 and ATP6V1B1 and ATP6V1A and ATP6V1E2 and ATP6V1H and ATP6V1G3 or ATP6V1D and ATP6V1H and ATP6V1F and ATP6V1G3 and ATP6V1E1 and ATP6V1C1 and ATP6V1B1 and ATP6V1A or ATP6V1D and ATP6V1F and ATP6V1G2 and ATP6V1B1 and ATP6V1E1 and ATP6V1C1 and ATP6V1A and ATP6V1H or ATP6V1D and ATP6V1H and ATP6V1F and ATP6V1G2 and ATP6V1E1 and ATP6V1C2 and ATP6V1A and ATP6V1B2 or ATP6V1D and ATP6V1F and ATP6V1B1 and ATP6V1G3 and ATP6V1H and ATP6V1E1 and ATP6V1C1 and ATP6V1A)

14. Choline phosphate intracellular transport
   choline phosphate(1-) [cytosol] <=> choline phosphate(1-) [lysosome]

15. Dihydrofolate reversible lysosomal transport
   7,8-Dihydrofolate [cytosol] <=> 7,8-Dihydrofolate [lysosome]

16. Formaldehyde transport via diffusion (lysosomall)
   Formaldehyde [lysosome] <=> Formaldehyde [cytosol]

17. L-fucose efflux from lysosome
   L-fucose [lysosome] => L-fucose [cytosol]

18. Galgluside hs intracellular transport
   galactosyl glucosyl ceramide [cytosol] <=> galactosyl glucosyl ceramide [lysosome]

19. Galactocerebroside intracellular transport
   D-galactosyl-N-acylsphingosine [cytosol] <=> D-galactosyl-N-acylsphingosine [lysosome]

20. Galactose efflux from lysosome
   D-Galactose [lysosome] => D-Galactose [cytosol]

21. Glucuronate transport into lysososme
   H+ [cytosol] + D-Glucuronate [cytosol] <=> H+ [lysosome] + D-Glucuronate [lysosome]
   Genes: SLC17A5

22. Glucose efflux from lysosome
   D-glucose [lysosome] => D-glucose [cytosol]

23. Glutamate transport, lysosomal
   L-glutamate(1-) [lysosome] => L-glutamate(1-) [cytosol]

24. Hydrogen peroxide lysosomal transport via diffusion
   Hydrogen peroxide [cytosol] <=> Hydrogen peroxide [lysosome]

25. H2O transport, lysosomal
   H2O [cytosol] <=> H2O [lysosome]

26. Hyaluronan transport, extracellular to lysosome, EC 3.2.1.35
   hyaluronan [extracellular space] => hyaluronan [lysosome]

27. Keratan sulfate II (core 2) transport, extracellular to lysosome
   keratan sulfate II (core 2-linked) [extracellular space] => keratan sulfate II (core 2-linked) [lysosome]

28. Keratan sulfate II (core 4) transport, extracellular to lysosome
   keratan sulfate II (core 4-linked) [extracellular space] => keratan sulfate II (core 4-linked) [lysosome]

29. Keratan sulfate I transport, extracellular to lysosome
   keratan sulfate I [extracellular space] => keratan sulfate I [lysosome]

30. Mannose efflux from lysosome
   D-Mannose [lysosome] => D-Mannose [cytosol]

31. Methanol transporter, lysosome
   Methanol [cytosol] <=> Methanol [lysosome]

32. Fatty acid intracellular transport
   R total [cytosol] <=> R total [lysosome]

33. S2l2fn2m2masn transport, extracellular to lysosome
   PA6 [extracellular space] => PA6 [lysosome]

34. Sgalside hs intracellular transport
   sulfatide galactocerebroside [cytosol] <=> sulfatide galactocerebroside [lysosome]

35. Sulfate transport (lysosome)
   Sulfate [lysosome] <=> Sulfate [cytosol]

36. Sphingosine intracellular transport
   sphingosine(1+) [cytosol] <=> sphingosine(1+) [lysosome]

37. Sphingomyelin intracellular transport
   sphingomyelin betaine [cytosol] <=> sphingomyelin betaine [lysosome]

38. 5,6,7,8-Tetrahydrofolate transport, diffusion, lysosomal
   5,6,7,8-Tetrahydrofolate [cytosol] <=> 5,6,7,8-Tetrahydrofolate [lysosome]

39. Udpacgal intracellular transport
   UDP-N-acetyl-D-galactosamine [cytosol] <=> UDP-N-acetyl-D-galactosamine [lysosome]

40. Udp intracellular transport
   UDP [cytosol] <=> UDP [lysosome]

Genes: SLC17A5, ATP6V0A4, ATP6V0B, ATP6V0C, ATP6V0E1, ATP6V0D2, ATP6V0D1, ATP6V0A1, TCIRG1, ATP6V0A2, ATP6V1D, ATP6V1F, ATP6V1E1, ATP6V1C2, ATP6V1A, ATP6V1H, ATP6V1G1, ATP6V1B2, ATP6V1G3, ATP6V1B1, ATP6V1E2, ATP6V1G2, ATP6V1C1

Subsystem: Transport, Lysosomal